De Novo Triacylglycerol Biosynthesis TG(20:0/i-16:0/19:0) (SMP0140740)

Organism: Mus musculus
Category: Metabolite Pathway / Metabolic

Summary
A triglyceride (TG, triacylglycerol, TAG, or triacylglyceride) is an ester derived from glycerol and three fatty acids. Triglycerides are the main constituents of body fat in humans and other animals, as well as vegetable fat. They are also present in the blood to enable the bidirectional transference of adipose fat and blood glucose from the liver, and are a major component of human skin oils. (Wikipedia) De novo biosynthesis of triglycerides is also known as the phosphatidic acid pathway, and it is mainly associated with the liver and adipose tissue. All membrane-localized enzymes are coloured dark green in the image. First, dihydroxyacetone phosphate (or glycerone phosphate) from glycolysis is used by the cytosolic enzyme glycerol-3-phosphate dehydrogenase [NAD(+)] to synthesize sn-glycerol 3-phosphate. Second, the mitochondrial outer membrane enzyme glycerol-3-phosphate acyltransferase esterifies an acyl-group to the sn-1 position of sn-glycerol 3-phosphate to form 1-acyl-sn-glycerol 3-phosphate (lysophosphatidic acid or LPA). The next three steps are localized to the endoplasmic reticulum membrane. The enzyme 1-acyl-sn-glycerol-3-phosphate acyltransferase converts LPA into phosphatidic acid (1,2-diacyl-sn-glycerol 3-phosphate) by esterifying an acyl-group to the sn-2 position of the glycerol backbone. Next, magnesium-dependent phosphatidate phosphatase catalyzes the conversion of phosphatidic acid into diacylglycerol. Last, the enzyme diacylglycerol O-acyltransferase synthesizes triacylglycerol from diacylglycerol and a fatty acyl-CoA.

Proteins
Glycerol-3-phosphate dehydrogenase [NAD(+)], cytoplasmic (Gpd1, P13707); Glycerol-3-phosphate dehydrogenase [NAD(+)], cytoplasmic (Gpd1, Q5DTS5); Glycerol-3-phosphate acyltransferase; 1-acyl-sn-glycerol-3-phosphate acyltransferase

Genes in the diagram
Gpam, Agpat1, Lpin1, Dgat1

Metabolites
Coenzyme A; DG(20:0/i-16:0/0:0); Dihydroxyacetone phosphate; Eicosanoyl-CoA; Glycerol 3-phosphate; Hydrogen Ion; Isohexadecanoyl-CoA; LysoPA(20:0/0:0); NAD; NADH; Nonadecanoyl-CoA; PA(20:0/i-16:0); Phosphate; TG(20:0/i-16:0/19:0); Water

Reactions among these elements
1. Dihydroxyacetone phosphate + NADH => Glycerol 3-phosphate + NAD; enzyme: Glycerol-3-phosphate dehydrogenase [NAD(+)], cytoplasmic (Gpd1)
2. Eicosanoyl-CoA + Glycerol 3-phosphate => Coenzyme A + LysoPA(20:0/0:0); enzyme: Glycerol-3-phosphate acyltransferase (Gpam)
3. LysoPA(20:0/0:0) + Isohexadecanoyl-CoA => Coenzyme A + PA(20:0/i-16:0); enzyme: 1-Acyl-sn-glycerol-3-phosphate acyltransferase (Agpat2)
4. PA(20:0/i-16:0) + Water => DG(20:0/i-16:0/0:0) + Phosphate; enzyme: Phosphatidate phosphatase (Lpin1)
5. DG(20:0/i-16:0/0:0) + Nonadecanoyl-CoA => TG(20:0/i-16:0/19:0) + Coenzyme A; enzyme: Diacylglycerol O-acyltransferase

References
PMID 3027100, PMID 3755721, PMID 3015943, PMID 1721057, PMID 16682971, PMID 16141072, PMID 9299423, PMID 14656967, PMID 15367102, PMID 11792863, PMID 11138012, PMID 9789033